# Glycolysis / Gluconeogenesis - Streptococcus mutans UA159 (serotype c)
KEGG pathway smu00010
Organism: Streptococcus mutans UA159 (serotype c) (Prokaryotes > Bacteria > Bacilli > Streptococcus)
The steps and any description are KEGG's general ones. This genome's genes are matched to them by orthology.
Class: Metabolism > Carbohydrate metabolism

Glycolysis (Embden-Meyerhof pathway), glucose => pyruvate (module M00001, complete in this genome)
Step 1: alpha-D-Glucose => alpha-D-Glucose 6-phosphate. ATP + alpha-D-Glucose <=> ADP + alpha-D-Glucose 6-phosphate (R01786, EC 2.7.1.2). Catalysed by glucokinase: glk (SMU_542).
Step 2: alpha-D-Glucose 6-phosphate <=> D-Fructose 6-phosphate (R13199, EC 5.3.1.9). Catalysed by glucose-6-phosphate isomerase: pgi (SMU_307).
Step 3: D-Fructose 6-phosphate => D-Fructose 1,6-bisphosphate. ATP + D-Fructose 6-phosphate <=> ADP + D-Fructose 1,6-bisphosphate (R00756, EC 2.7.1.11). Catalysed by 6-phosphofructokinase 1: pfk (SMU_1191).
Step 4: D-Fructose 1,6-bisphosphate <=> Glycerone phosphate + D-Glyceraldehyde 3-phosphate (R01068, EC 4.1.2.13). Catalysed by fructose-bisphosphate aldolase, class II: fbaA (SMU_99).
Step 5: Glycerone phosphate <=> D-Glyceraldehyde 3-phosphate. D-Glyceraldehyde 3-phosphate <=> Glycerone phosphate (R01015, EC 5.3.1.1). Catalysed by triosephosphate isomerase (TIM): SMU_715.
Step 6: D-Glyceraldehyde 3-phosphate <=> 3-Phospho-D-glyceroyl phosphate. D-Glyceraldehyde 3-phosphate + Orthophosphate + NAD+ <=> 3-Phospho-D-glyceroyl phosphate + NADH + H+ (R01061, EC 1.2.1.12). Catalysed by glyceraldehyde 3-phosphate dehydrogenase (phosphorylating): gapC (SMU_360).
Step 7: 3-Phospho-D-glyceroyl phosphate <=> 3-Phospho-D-glycerate. ATP + 3-Phospho-D-glycerate <=> ADP + 3-Phospho-D-glyceroyl phosphate (R01512, EC 2.7.2.3). Catalysed by phosphoglycerate kinase: pgk (SMU_361).
Step 8: 3-Phospho-D-glycerate <=> 2-Phospho-D-glycerate. 2-Phospho-D-glycerate <=> 3-Phospho-D-glycerate (R01518, EC 5.4.2.11). Catalysed by 2,3-bisphosphoglycerate-dependent phosphoglycerate mutase: pmgY (SMU_596).
Step 9: 2-Phospho-D-glycerate <=> Phosphoenolpyruvate. 2-Phospho-D-glycerate <=> Phosphoenolpyruvate + H2O (R00658, EC 4.2.1.11). Catalysed by enolase 1/2/3: eno (SMU_1247).
Step 10: Phosphoenolpyruvate => Pyruvate. ATP + Pyruvate <=> ADP + Phosphoenolpyruvate (R00200, EC 2.7.1.40). Catalysed by pyruvate kinase: pykF (SMU_1190).

Pyruvate oxidation, pyruvate => acetyl-CoA (module M00307, complete in this genome)
Step 1: Pyruvate + Thiamin diphosphate => 2-(alpha-Hydroxyethyl)thiamine diphosphate. Pyruvate + Thiamin diphosphate <=> 2-(alpha-Hydroxyethyl)thiamine diphosphate + CO2 (R00014, EC 1.2.4.1). Catalysed by pyruvate dehydrogenase E1 component subunit alpha: adhA (SMU_127); pyruvate dehydrogenase E1 component subunit beta: adhB (SMU_128).
Step 2: 2-(alpha-Hydroxyethyl)thiamine diphosphate + Enzyme N6-(lipoyl)lysine <=> [Dihydrolipoyllysine-residue acetyltransferase] S-acetyldihydrolipoyllysine + Thiamin diphosphate (R03270, EC 1.2.4.1). Catalysed by pyruvate dehydrogenase E1 component subunit alpha: adhA; pyruvate dehydrogenase E1 component subunit beta: adhB.
Step 3: [Dihydrolipoyllysine-residue acetyltransferase] S-acetyldihydrolipoyllysine <=> Acetyl-CoA + Enzyme N6-(dihydrolipoyl)lysine. Acetyl-CoA + Enzyme N6-(dihydrolipoyl)lysine <=> CoA + [Dihydrolipoyllysine-residue acetyltransferase] S-acetyldihydrolipoyllysine (R02569, EC 2.3.1.12). Catalysed by pyruvate dehydrogenase E2 component (dihydrolipoyllysine-residue acetyltransferase): adhC (SMU_129), pdhC (SMU_1421).
* Alternative to steps 1-3: Pyruvate => Acetyl-CoA. Pyruvate + CoA + NAD+ <=> Acetyl-CoA + CO2 + NADH + H+ (R00209, EC 1.2.1.104). Catalysed by pyruvate dehydrogenase E1 component subunit alpha: adhA; pyruvate dehydrogenase E1 component subunit beta: adhB; dihydrolipoyl dehydrogenase: adhD (SMU_130), pdhD (SMU_1424); pyruvate dehydrogenase E2 component (dihydrolipoyllysine-residue acetyltransferase): adhC, pdhC.
Step 4: Enzyme N6-(dihydrolipoyl)lysine <=> Enzyme N6-(lipoyl)lysine. Enzyme N6-(dihydrolipoyl)lysine + NAD+ <=> Enzyme N6-(lipoyl)lysine + NADH + H+ (R07618, EC 1.8.1.4). Catalysed by dihydrolipoyl dehydrogenase: adhD, pdhD.

Further reactions
* Oxaloacetate => Phosphoenolpyruvate. ATP + Oxaloacetate <=> ADP + Phosphoenolpyruvate + CO2 (R00341, EC 4.1.1.49). Catalysed by phosphoenolpyruvate carboxykinase (ATP): pckA (SMU_1389).
* beta-D-Glucose => beta-D-Glucose 6-phosphate. ATP + beta-D-Glucose <=> ADP + beta-D-Glucose 6-phosphate (R01600, EC 2.7.1.2). Catalysed by glucokinase: glk.
* alpha-D-Glucose 6-phosphate <=> beta-D-Glucose 6-phosphate (R02739, EC 5.3.1.9). Catalysed by glucose-6-phosphate isomerase: pgi.
* alpha-D-Glucose 6-phosphate <=> beta-D-Fructose 6-phosphate (R02740, EC 5.3.1.9). Catalysed by glucose-6-phosphate isomerase: pgi.
* D-Glyceraldehyde 3-phosphate => 3-Phospho-D-glycerate. D-Glyceraldehyde 3-phosphate + NADP+ + H2O <=> 3-Phospho-D-glycerate + NADPH + H+ (R01058, EC 1.2.1.9). Catalysed by glyceraldehyde-3-phosphate dehydrogenase (NADP+): gapN (SMU_676).
* (S)-Lactate <=> Pyruvate. (S)-Lactate + NAD+ <=> Pyruvate + NADH + H+ (R00703, EC 1.1.1.27). Catalysed by L-lactate dehydrogenase: ldh (SMU_1115).
* Ethanol <=> Acetaldehyde. Ethanol + NAD+ <=> Acetaldehyde + NADH + H+ (R00754, EC 1.1.1.1). Catalysed by S-(hydroxymethyl)glutathione dehydrogenase / alcohol dehydrogenase: adh (SMU_119); acetaldehyde dehydrogenase / alcohol dehydrogenase: adhE (SMU_148).
* D-Glucose 1-phosphate <=> alpha-D-Glucose 6-phosphate (R00959, EC 5.4.2.2). Catalysed by phosphoglucomutase: pgm (SMU_1077).
* Salicin 6-phosphate => beta-D-Glucose 6-phosphate. Salicin 6-phosphate + H2O <=> Salicyl alcohol + beta-D-Glucose 6-phosphate (R05134, EC 3.2.1.86). Catalysed by 6-phospho-beta-glucosidase: ascB (SMU_1102), bgl (SMU_1601), bglA (SMU_985).
* Arbutin 6-phosphate => beta-D-Glucose 6-phosphate. Arbutin 6-phosphate + H2O <=> Hydroquinone + beta-D-Glucose 6-phosphate (R05133, EC 3.2.1.86). Catalysed by 6-phospho-beta-glucosidase: ascB, bgl, bglA.

Modules complete in this genome
* Glycolysis, core module involving three-carbon compounds (M00002)
* Glycolysis (Embden-Meyerhof pathway), glucose => pyruvate (M00001)
* Pyruvate oxidation, pyruvate => acetyl-CoA (M00307)
